One subsystem of AGORA2 Helicobacter pylori Hp H 19, a genome-scale metabolic model of Helicobacter pylori Hp H 19, version 2.01: 15 reactions and 17 genes.
Reactions are grouped by the subsystem they have in other AGORA2 strains.

1. aconitase (half-reaction A, Citrate hydro-lyase), EC 4.2.1.3
   Citrate ⇌ cis-Aconitate + Water  (cytoplasm)
   Genes: AYS47_RS05215

2. aconitase (half-reaction B, Isocitrate hydro-lyase), EC 4.2.1.3
   cis-Aconitate + Water ⇌ Isocitrate  (cytoplasm)
   Genes: AYS47_RS05215

3. Isocitrate Dehydrogenase (NADP), EC 1.1.1.42
   Isocitrate + Nicotinamide adenine dinucleotide phosphate → 2-Oxoglutarate + Carbon dioxide + Nicotinamide adenine dinucleotide phosphate - reduced  (cytoplasm)
   Genes: 992066.3.247_7.peg

4. 2-oxoglutarate synthase (rev), EC 1.2.7.3
   Carbon dioxide + Reduced ferredoxin + Succinyl-CoA ⇌ 2-Oxoglutarate + Coenzyme A + Oxidized ferredoxin + proton  (cytoplasm)
   Genes: 992066.3.897_16.peg or 992066.3.898_14.peg or 992066.3.899_15.peg or 992066.3.900_17.peg

5. Oxaloacetate synthase, reversible, EC 2.3.3.1, 2.3.3.3, 4.1.3.7
   Citrate + Coenzyme A + proton ⇌ Acetyl-CoA + Water + Oxaloacetate  (cytoplasm)
   Genes: 992066.3.246.peg

6. (S)-Malate:FAD oxidoreductase, EC 1.1.5.4
   Flavin adenine dinucleotide oxidized + L-malate ⇌ Flavin adenine dinucleotide reduced + Oxaloacetate  (cytoplasm)
   Genes: WP_000061400.1 or AYS47_RS01435

7. ITP oxaloacetate carboxy lyase adding ITP phosphoenolpyruvate forming, irreversible
   ITP(3-) + Oxaloacetate → Carbon dioxide + IDP(3-) + Phosphoenolpyruvate  (cytoplasm)
   Genes: AYS47_RS05540

8. succinate dehyrdogenase, EC 1.3.99.1
   Flavin adenine dinucleotide reduced + Ubiquinone-8 ⇌ Flavin adenine dinucleotide oxidized + Ubiquinol-8  (cytoplasm)
   Genes: AYS47_RS01930 and AYS47_RS01935

9. fumarate reductase, EC 1.3.99.1
   Fumarate + Menaquinol 8 → Menaquinone 8 + Succinate  (cytoplasm)
   Genes: 992066.3.409_22.peg or 992066.3.410_25.peg

10. Malate dehydrogenase (menaquinone 8 as acceptor), EC 1.1.5.4
   L-malate + Menaquinone 8 → Menaquinol 8 + Oxaloacetate  (cytoplasm)
   Genes: 992066.3.304_40.peg

11. succinate dehydrogenase, EC 1.3.5.2
   Flavin adenine dinucleotide oxidized + Succinate ⇌ Flavin adenine dinucleotide reduced + Fumarate  (cytoplasm)
   Genes: (unknown gene and AYS47_RS01930 and AYS47_RS01935) or WP_000705942.1

12. fumarate reductase, EC 1.3.99.1
   2-Demethylmenaquinol 8 + Fumarate → 2-Demethylmenaquinone 8 + Succinate  (cytoplasm)
   Genes: 992066.3.409_22.peg or 992066.3.410_25.peg

13. fumarate reductase, EC 1.3.99.1
   Fumarate + Ubiquinol-8 → Ubiquinone-8 + Succinate  (cytoplasm)

14. Fumarase, EC 4.2.1.2
   Fumarate + Water ⇌ L-malate  (cytoplasm)
   Genes: 992066.3.1564_36.peg

15. Malate dehydrogenase (ubiquinone 8 as acceptor), EC 1.1.5.4
   L-malate + Ubiquinone-8 → Oxaloacetate + Ubiquinol-8  (cytoplasm)
   Genes: 992066.3.304_40.peg

Subsystem: Citric acid cycle